The Consensus Genome-Scale Metabolic Model of Yeast (hongzhonglu/digital_cell_course): Glycerophospholipid metabolism (part 3 of 3)
Organism: Saccharomyces cerevisiae S288C
276 reactions and 16 genes.

189. MLCL (2-18:1, 3-16:1, 4-18:1):PC (1-18:1, 2-16:1) acyltransferase, mitochondrial membrane (r_2711), EC 2.3.1.23
   monolysocardiolipin (2-18:1, 3-16:1, 4-18:1) + phosphatidylcholine (1-18:1, 2-16:1) ⇌ cardiolipin (1-16:1, 2-18:1, 3-16:1, 4-18:1) + 1-acylglycerophosphocholine (18:1)  (mitochondrial membrane)
   Genes: TAZ1 [YPR140W]
   Evidence: PMID 22345606

190. MLCL (1-16:1, 2-18:1, 4-18:1):PC (1-16:0, 2-16:1) acyltransferase, mitochondrial membrane (r_2804), EC 2.3.1.23
   monolysocardiolipin (1-16:1, 2-18:1, 4-18:1) + phosphatidylcholine (1-16:0, 2-16:1) ⇌ cardiolipin (1-16:1, 2-18:1, 3-16:1, 4-18:1) + 1-acylglycerophosphocholine (16:0)  (mitochondrial membrane)
   Genes: TAZ1 [YPR140W]
   Evidence: PMID 22345606

191. MLCL (1-16:1, 2-18:1, 4-18:1):PC (1-16:1, 2-16:1) acyltransferase, mitochondrial membrane (r_2805), EC 2.3.1.23
   monolysocardiolipin (1-16:1, 2-18:1, 4-18:1) + phosphatidylcholine (1-16:1, 2-16:1) ⇌ cardiolipin (1-16:1, 2-18:1, 3-16:1, 4-18:1) + 1-acylglycerophosphocholine (16:1)  (mitochondrial membrane)
   Genes: TAZ1 [YPR140W]
   Evidence: PMID 22345606

192. MLCL (1-16:1, 2-18:1, 4-18:1):PC (1-18:0, 2-16:1) acyltransferase, mitochondrial membrane (r_2806), EC 2.3.1.23
   monolysocardiolipin (1-16:1, 2-18:1, 4-18:1) + phosphatidylcholine (1-18:0, 2-16:1) ⇌ cardiolipin (1-16:1, 2-18:1, 3-16:1, 4-18:1) + 1-acylglycerophosphocholine (18:0)  (mitochondrial membrane)
   Genes: TAZ1 [YPR140W]
   Evidence: PMID 22345606

193. MLCL (1-16:1, 2-18:1, 4-18:1):PC (1-18:1, 2-16:1) acyltransferase, mitochondrial membrane (r_2807), EC 2.3.1.23
   monolysocardiolipin (1-16:1, 2-18:1, 4-18:1) + phosphatidylcholine (1-18:1, 2-16:1) ⇌ cardiolipin (1-16:1, 2-18:1, 3-16:1, 4-18:1) + 1-acylglycerophosphocholine (18:1)  (mitochondrial membrane)
   Genes: TAZ1 [YPR140W]
   Evidence: PMID 22345606

194. MLCL (2-18:1, 3-16:0, 4-18:1):PC (1-18:1, 2-18:1) acyltransferase, mitochondrial membrane (r_2707), EC 2.3.1.23
   monolysocardiolipin (2-18:1, 3-16:0, 4-18:1) + phosphatidylcholine (1-18:1, 2-18:1) ⇌ 1-acylglycerophosphocholine (18:1) + cardiolipin (1-18:1, 2-18:1, 3-16:0, 4-18:1)  (mitochondrial membrane)
   Genes: TAZ1 [YPR140W]
   Evidence: PMID 22345606

195. MLCL (2-18:1, 3-16:1, 4-18:1):PC (1-18:1, 2-18:1) acyltransferase, mitochondrial membrane (r_2715), EC 2.3.1.23
   monolysocardiolipin (2-18:1, 3-16:1, 4-18:1) + phosphatidylcholine (1-18:1, 2-18:1) ⇌ 1-acylglycerophosphocholine (18:1) + cardiolipin (1-18:1, 2-18:1, 3-16:1, 4-18:1)  (mitochondrial membrane)
   Genes: TAZ1 [YPR140W]
   Evidence: PMID 22345606

196. MLCL (1-16:0, 2-16:1, 4-16:1):PC (1-18:1, 2-16:1) acyltransferase, mitochondrial membrane (r_2719), EC 2.3.1.23
   monolysocardiolipin (1-16:0, 2-16:1, 4-16:1) + phosphatidylcholine (1-18:1, 2-16:1) ⇌ cardiolipin (1-16:0, 2-16:1, 3-16:1, 4-16:1) + 1-acylglycerophosphocholine (18:1)  (mitochondrial membrane)
   Genes: TAZ1 [YPR140W]
   Evidence: PMID 22345606

197. MLCL (1-16:0, 2-16:1, 4-16:1):PC (1-16:0, 2-16:1) acyltransferase, mitochondrial membrane (r_2716), EC 2.3.1.23
   monolysocardiolipin (1-16:0, 2-16:1, 4-16:1) + phosphatidylcholine (1-16:0, 2-16:1) ⇌ cardiolipin (1-16:0, 2-16:1, 3-16:1, 4-16:1) + 1-acylglycerophosphocholine (16:0)  (mitochondrial membrane)
   Genes: TAZ1 [YPR140W]
   Evidence: PMID 22345606

198. MLCL (1-16:0, 2-16:1, 4-16:1):PC (1-16:1, 2-16:1) acyltransferase, mitochondrial membrane (r_2717), EC 2.3.1.23
   monolysocardiolipin (1-16:0, 2-16:1, 4-16:1) + phosphatidylcholine (1-16:1, 2-16:1) ⇌ cardiolipin (1-16:0, 2-16:1, 3-16:1, 4-16:1) + 1-acylglycerophosphocholine (16:1)  (mitochondrial membrane)
   Genes: TAZ1 [YPR140W]
   Evidence: PMID 22345606

199. MLCL (1-16:0, 2-16:1, 4-16:1):PC (1-18:0, 2-16:1) acyltransferase, mitochondrial membrane (r_2718), EC 2.3.1.23
   monolysocardiolipin (1-16:0, 2-16:1, 4-16:1) + phosphatidylcholine (1-18:0, 2-16:1) ⇌ cardiolipin (1-16:0, 2-16:1, 3-16:1, 4-16:1) + 1-acylglycerophosphocholine (18:0)  (mitochondrial membrane)
   Genes: TAZ1 [YPR140W]
   Evidence: PMID 22345606

200. MLCL (2-18:1, 3-16:1, 4-18:1):PC (1-18:0, 2-18:1) acyltransferase, mitochondrial membrane (r_2714), EC 2.3.1.23
   monolysocardiolipin (2-18:1, 3-16:1, 4-18:1) + phosphatidylcholine (1-18:0, 2-18:1) ⇌ 1-acylglycerophosphocholine (18:0) + cardiolipin (1-18:1, 2-18:1, 3-16:1, 4-18:1)  (mitochondrial membrane)
   Genes: TAZ1 [YPR140W]
   Evidence: PMID 22345606

201. MLCL (1-16:0, 2-16:1, 4-16:1):PC (1-18:0, 2-18:1) acyltransferase, mitochondrial membrane (r_2722), EC 2.3.1.23
   monolysocardiolipin (1-16:0, 2-16:1, 4-16:1) + phosphatidylcholine (1-18:0, 2-18:1) ⇌ cardiolipin (1-16:0, 2-16:1, 3-18:1, 4-16:1) + 1-acylglycerophosphocholine (18:0)  (mitochondrial membrane)
   Genes: TAZ1 [YPR140W]
   Evidence: PMID 22345606

202. MLCL (1-16:0, 2-16:1, 4-16:1):PC (1-16:0, 2-18:1) acyltransferase, mitochondrial membrane (r_2720), EC 2.3.1.23
   monolysocardiolipin (1-16:0, 2-16:1, 4-16:1) + phosphatidylcholine (1-16:0, 2-18:1) ⇌ cardiolipin (1-16:0, 2-16:1, 3-18:1, 4-16:1) + 1-acylglycerophosphocholine (16:0)  (mitochondrial membrane)
   Genes: TAZ1 [YPR140W]
   Evidence: PMID 22345606

203. MLCL (1-16:0, 2-16:1, 4-16:1):PC (1-16:1, 2-18:1) acyltransferase, mitochondrial membrane (r_2721), EC 2.3.1.23
   monolysocardiolipin (1-16:0, 2-16:1, 4-16:1) + phosphatidylcholine (1-16:1, 2-18:1) ⇌ cardiolipin (1-16:0, 2-16:1, 3-18:1, 4-16:1) + 1-acylglycerophosphocholine (16:1)  (mitochondrial membrane)
   Genes: TAZ1 [YPR140W]
   Evidence: PMID 22345606

204. MLCL (1-16:0, 2-16:1, 4-16:1):PC (1-18:1, 2-18:1) acyltransferase, mitochondrial membrane (r_2723), EC 2.3.1.23
   monolysocardiolipin (1-16:0, 2-16:1, 4-16:1) + phosphatidylcholine (1-18:1, 2-18:1) ⇌ cardiolipin (1-16:0, 2-16:1, 3-18:1, 4-16:1) + 1-acylglycerophosphocholine (18:1)  (mitochondrial membrane)
   Genes: TAZ1 [YPR140W]
   Evidence: PMID 22345606

205. MLCL (1-16:0, 2-16:1, 4-18:1):PC (1-18:1, 2-16:1) acyltransferase, mitochondrial membrane (r_2727), EC 2.3.1.23
   monolysocardiolipin (1-16:0, 2-16:1, 4-18:1) + phosphatidylcholine (1-18:1, 2-16:1) ⇌ cardiolipin (1-16:0, 2-16:1, 3-16:1, 4-18:1) + 1-acylglycerophosphocholine (18:1)  (mitochondrial membrane)
   Genes: TAZ1 [YPR140W]
   Evidence: PMID 22345606

206. MLCL (1-16:0, 2-16:1, 4-18:1):PC (1-16:0, 2-16:1) acyltransferase, mitochondrial membrane (r_2724), EC 2.3.1.23
   monolysocardiolipin (1-16:0, 2-16:1, 4-18:1) + phosphatidylcholine (1-16:0, 2-16:1) ⇌ cardiolipin (1-16:0, 2-16:1, 3-16:1, 4-18:1) + 1-acylglycerophosphocholine (16:0)  (mitochondrial membrane)
   Genes: TAZ1 [YPR140W]
   Evidence: PMID 22345606

207. MLCL (1-16:0, 2-16:1, 4-18:1):PC (1-16:1, 2-16:1) acyltransferase, mitochondrial membrane (r_2725), EC 2.3.1.23
   monolysocardiolipin (1-16:0, 2-16:1, 4-18:1) + phosphatidylcholine (1-16:1, 2-16:1) ⇌ cardiolipin (1-16:0, 2-16:1, 3-16:1, 4-18:1) + 1-acylglycerophosphocholine (16:1)  (mitochondrial membrane)
   Genes: TAZ1 [YPR140W]
   Evidence: PMID 22345606

208. MLCL (1-16:0, 2-16:1, 4-18:1):PC (1-18:0, 2-16:1) acyltransferase, mitochondrial membrane (r_2726), EC 2.3.1.23
   monolysocardiolipin (1-16:0, 2-16:1, 4-18:1) + phosphatidylcholine (1-18:0, 2-16:1) ⇌ cardiolipin (1-16:0, 2-16:1, 3-16:1, 4-18:1) + 1-acylglycerophosphocholine (18:0)  (mitochondrial membrane)
   Genes: TAZ1 [YPR140W]
   Evidence: PMID 22345606

209. MLCL (1-16:0, 2-16:1, 4-18:1):PC (1-18:0, 2-18:1) acyltransferase, mitochondrial membrane (r_2730), EC 2.3.1.23
   monolysocardiolipin (1-16:0, 2-16:1, 4-18:1) + phosphatidylcholine (1-18:0, 2-18:1) ⇌ 1-acylglycerophosphocholine (18:0) + cardiolipin (1-16:0, 2-16:1, 3-18:1, 4-18:1)  (mitochondrial membrane)
   Genes: TAZ1 [YPR140W]
   Evidence: PMID 22345606

210. MLCL (1-16:1, 2-16:1, 4-18:1):PC (1-18:0, 2-18:1) acyltransferase, mitochondrial membrane (r_2746), EC 2.3.1.23
   monolysocardiolipin (1-16:1, 2-16:1, 4-18:1) + phosphatidylcholine (1-18:0, 2-18:1) ⇌ 1-acylglycerophosphocholine (18:0) + cardiolipin (1-16:1, 2-16:1, 3-18:1, 4-18:1)  (mitochondrial membrane)
   Genes: TAZ1 [YPR140W]
   Evidence: PMID 22345606

211. MLCL (1-18:0, 2-16:1, 4-16:1):PC (1-18:0, 2-16:1) acyltransferase, mitochondrial membrane (r_2750), EC 2.3.1.23
   monolysocardiolipin (1-18:0, 2-16:1, 4-16:1) + phosphatidylcholine (1-18:0, 2-16:1) ⇌ cardiolipin (1-18:0, 2-16:1, 3-16:1, 4-16:1) + 1-acylglycerophosphocholine (18:0)  (mitochondrial membrane)
   Genes: TAZ1 [YPR140W]
   Evidence: PMID 22345606

212. MLCL (1-18:0, 2-16:1, 4-16:1):PC (1-16:0, 2-16:1) acyltransferase, mitochondrial membrane (r_2748), EC 2.3.1.23
   monolysocardiolipin (1-18:0, 2-16:1, 4-16:1) + phosphatidylcholine (1-16:0, 2-16:1) ⇌ cardiolipin (1-18:0, 2-16:1, 3-16:1, 4-16:1) + 1-acylglycerophosphocholine (16:0)  (mitochondrial membrane)
   Genes: TAZ1 [YPR140W]
   Evidence: PMID 22345606

213. MLCL (1-18:0, 2-16:1, 4-16:1):PC (1-16:1, 2-16:1) acyltransferase, mitochondrial membrane (r_2749), EC 2.3.1.23
   monolysocardiolipin (1-18:0, 2-16:1, 4-16:1) + phosphatidylcholine (1-16:1, 2-16:1) ⇌ cardiolipin (1-18:0, 2-16:1, 3-16:1, 4-16:1) + 1-acylglycerophosphocholine (16:1)  (mitochondrial membrane)
   Genes: TAZ1 [YPR140W]
   Evidence: PMID 22345606

214. MLCL (1-18:0, 2-16:1, 4-16:1):PC (1-18:1, 2-16:1) acyltransferase, mitochondrial membrane (r_2751), EC 2.3.1.23
   monolysocardiolipin (1-18:0, 2-16:1, 4-16:1) + phosphatidylcholine (1-18:1, 2-16:1) ⇌ cardiolipin (1-18:0, 2-16:1, 3-16:1, 4-16:1) + 1-acylglycerophosphocholine (18:1)  (mitochondrial membrane)
   Genes: TAZ1 [YPR140W]
   Evidence: PMID 22345606

215. MLCL (1-16:0, 2-16:1, 4-18:1):PC (1-18:1, 2-18:1) acyltransferase, mitochondrial membrane (r_2731), EC 2.3.1.23
   monolysocardiolipin (1-16:0, 2-16:1, 4-18:1) + phosphatidylcholine (1-18:1, 2-18:1) ⇌ 1-acylglycerophosphocholine (18:1) + cardiolipin (1-16:0, 2-16:1, 3-18:1, 4-18:1)  (mitochondrial membrane)
   Genes: TAZ1 [YPR140W]
   Evidence: PMID 22345606

216. MLCL (1-16:1, 2-16:1, 4-18:1):PC (1-18:1, 2-18:1) acyltransferase, mitochondrial membrane (r_2747), EC 2.3.1.23
   monolysocardiolipin (1-16:1, 2-16:1, 4-18:1) + phosphatidylcholine (1-18:1, 2-18:1) ⇌ 1-acylglycerophosphocholine (18:1) + cardiolipin (1-16:1, 2-16:1, 3-18:1, 4-18:1)  (mitochondrial membrane)
   Genes: TAZ1 [YPR140W]
   Evidence: PMID 22345606

217. MLCL (1-18:0, 2-16:1, 4-16:1):PC (1-18:1, 2-18:1) acyltransferase, mitochondrial membrane (r_2755), EC 2.3.1.23
   monolysocardiolipin (1-18:0, 2-16:1, 4-16:1) + phosphatidylcholine (1-18:1, 2-18:1) ⇌ cardiolipin (1-18:0, 2-16:1, 3-18:1, 4-16:1) + 1-acylglycerophosphocholine (18:1)  (mitochondrial membrane)
   Genes: TAZ1 [YPR140W]
   Evidence: PMID 22345606

218. MLCL (1-18:0, 2-16:1, 4-16:1):PC (1-16:0, 2-18:1) acyltransferase, mitochondrial membrane (r_2752), EC 2.3.1.23
   monolysocardiolipin (1-18:0, 2-16:1, 4-16:1) + phosphatidylcholine (1-16:0, 2-18:1) ⇌ cardiolipin (1-18:0, 2-16:1, 3-18:1, 4-16:1) + 1-acylglycerophosphocholine (16:0)  (mitochondrial membrane)
   Genes: TAZ1 [YPR140W]
   Evidence: PMID 22345606

219. MLCL (1-18:0, 2-16:1, 4-16:1):PC (1-16:1, 2-18:1) acyltransferase, mitochondrial membrane (r_2753), EC 2.3.1.23
   monolysocardiolipin (1-18:0, 2-16:1, 4-16:1) + phosphatidylcholine (1-16:1, 2-18:1) ⇌ cardiolipin (1-18:0, 2-16:1, 3-18:1, 4-16:1) + 1-acylglycerophosphocholine (16:1)  (mitochondrial membrane)
   Genes: TAZ1 [YPR140W]
   Evidence: PMID 22345606

220. MLCL (1-18:0, 2-16:1, 4-16:1):PC (1-18:0, 2-18:1) acyltransferase, mitochondrial membrane (r_2754), EC 2.3.1.23
   monolysocardiolipin (1-18:0, 2-16:1, 4-16:1) + phosphatidylcholine (1-18:0, 2-18:1) ⇌ cardiolipin (1-18:0, 2-16:1, 3-18:1, 4-16:1) + 1-acylglycerophosphocholine (18:0)  (mitochondrial membrane)
   Genes: TAZ1 [YPR140W]
   Evidence: PMID 22345606

221. MLCL (1-18:0, 2-16:1, 4-18:1):PC (1-18:0, 2-16:1) acyltransferase, mitochondrial membrane (r_2758), EC 2.3.1.23
   monolysocardiolipin (1-18:0, 2-16:1, 4-18:1) + phosphatidylcholine (1-18:0, 2-16:1) ⇌ cardiolipin (1-18:0, 2-16:1, 3-16:1, 4-18:1) + 1-acylglycerophosphocholine (18:0)  (mitochondrial membrane)
   Genes: TAZ1 [YPR140W]
   Evidence: PMID 22345606

222. MLCL (1-18:0, 2-16:1, 4-18:1):PC (1-16:0, 2-16:1) acyltransferase, mitochondrial membrane (r_2756), EC 2.3.1.23
   monolysocardiolipin (1-18:0, 2-16:1, 4-18:1) + phosphatidylcholine (1-16:0, 2-16:1) ⇌ cardiolipin (1-18:0, 2-16:1, 3-16:1, 4-18:1) + 1-acylglycerophosphocholine (16:0)  (mitochondrial membrane)
   Genes: TAZ1 [YPR140W]
   Evidence: PMID 22345606

223. MLCL (1-18:0, 2-16:1, 4-18:1):PC (1-16:1, 2-16:1) acyltransferase, mitochondrial membrane (r_2757), EC 2.3.1.23
   monolysocardiolipin (1-18:0, 2-16:1, 4-18:1) + phosphatidylcholine (1-16:1, 2-16:1) ⇌ cardiolipin (1-18:0, 2-16:1, 3-16:1, 4-18:1) + 1-acylglycerophosphocholine (16:1)  (mitochondrial membrane)
   Genes: TAZ1 [YPR140W]
   Evidence: PMID 22345606

224. MLCL (1-18:0, 2-16:1, 4-18:1):PC (1-18:1, 2-16:1) acyltransferase, mitochondrial membrane (r_2759), EC 2.3.1.23
   monolysocardiolipin (1-18:0, 2-16:1, 4-18:1) + phosphatidylcholine (1-18:1, 2-16:1) ⇌ cardiolipin (1-18:0, 2-16:1, 3-16:1, 4-18:1) + 1-acylglycerophosphocholine (18:1)  (mitochondrial membrane)
   Genes: TAZ1 [YPR140W]
   Evidence: PMID 22345606

225. MLCL (1-18:0, 2-16:1, 4-18:1):PC (1-18:1, 2-18:1) acyltransferase, mitochondrial membrane (r_2763), EC 2.3.1.23
   monolysocardiolipin (1-18:0, 2-16:1, 4-18:1) + phosphatidylcholine (1-18:1, 2-18:1) ⇌ 1-acylglycerophosphocholine (18:1) + cardiolipin (1-18:0, 2-16:1, 3-18:1, 4-18:1)  (mitochondrial membrane)
   Genes: TAZ1 [YPR140W]
   Evidence: PMID 22345606

226. MLCL (1-18:1, 2-16:1, 4-18:1):PC (1-18:1, 2-18:1) acyltransferase, mitochondrial membrane (r_2779), EC 2.3.1.23
   monolysocardiolipin (1-18:1, 2-16:1, 4-18:1) + phosphatidylcholine (1-18:1, 2-18:1) ⇌ 1-acylglycerophosphocholine (18:1) + cardiolipin (1-18:1, 2-16:1, 3-18:1, 4-18:1)  (mitochondrial membrane)
   Genes: TAZ1 [YPR140W]
   Evidence: PMID 22345606

227. MLCL (1-16:0, 2-18:1, 4-16:1):PC (1-18:1, 2-16:1) acyltransferase, mitochondrial membrane (r_2783), EC 2.3.1.23
   monolysocardiolipin (1-16:0, 2-18:1, 4-16:1) + phosphatidylcholine (1-18:1, 2-16:1) ⇌ cardiolipin (1-16:0, 2-18:1, 3-16:1, 4-16:1) + 1-acylglycerophosphocholine (18:1)  (mitochondrial membrane)
   Genes: TAZ1 [YPR140W]
   Evidence: PMID 22345606

228. MLCL (1-16:0, 2-18:1, 4-16:1):PC (1-16:0, 2-16:1) acyltransferase, mitochondrial membrane (r_2780), EC 2.3.1.23
   monolysocardiolipin (1-16:0, 2-18:1, 4-16:1) + phosphatidylcholine (1-16:0, 2-16:1) ⇌ cardiolipin (1-16:0, 2-18:1, 3-16:1, 4-16:1) + 1-acylglycerophosphocholine (16:0)  (mitochondrial membrane)
   Genes: TAZ1 [YPR140W]
   Evidence: PMID 22345606

229. MLCL (1-16:0, 2-18:1, 4-16:1):PC (1-16:1, 2-16:1) acyltransferase, mitochondrial membrane (r_2781), EC 2.3.1.23
   monolysocardiolipin (1-16:0, 2-18:1, 4-16:1) + phosphatidylcholine (1-16:1, 2-16:1) ⇌ cardiolipin (1-16:0, 2-18:1, 3-16:1, 4-16:1) + 1-acylglycerophosphocholine (16:1)  (mitochondrial membrane)
   Genes: TAZ1 [YPR140W]
   Evidence: PMID 22345606

230. MLCL (1-16:0, 2-18:1, 4-16:1):PC (1-18:0, 2-16:1) acyltransferase, mitochondrial membrane (r_2782), EC 2.3.1.23
   monolysocardiolipin (1-16:0, 2-18:1, 4-16:1) + phosphatidylcholine (1-18:0, 2-16:1) ⇌ cardiolipin (1-16:0, 2-18:1, 3-16:1, 4-16:1) + 1-acylglycerophosphocholine (18:0)  (mitochondrial membrane)
   Genes: TAZ1 [YPR140W]
   Evidence: PMID 22345606

231. MLCL (1-18:0, 2-16:1, 4-18:1):PC (1-18:0, 2-18:1) acyltransferase, mitochondrial membrane (r_2762), EC 2.3.1.23
   monolysocardiolipin (1-18:0, 2-16:1, 4-18:1) + phosphatidylcholine (1-18:0, 2-18:1) ⇌ 1-acylglycerophosphocholine (18:0) + cardiolipin (1-18:0, 2-16:1, 3-18:1, 4-18:1)  (mitochondrial membrane)
   Genes: TAZ1 [YPR140W]
   Evidence: PMID 22345606

232. MLCL (1-18:1, 2-16:1, 4-18:1):PC (1-18:0, 2-18:1) acyltransferase, mitochondrial membrane (r_2778), EC 2.3.1.23
   monolysocardiolipin (1-18:1, 2-16:1, 4-18:1) + phosphatidylcholine (1-18:0, 2-18:1) ⇌ 1-acylglycerophosphocholine (18:0) + cardiolipin (1-18:1, 2-16:1, 3-18:1, 4-18:1)  (mitochondrial membrane)
   Genes: TAZ1 [YPR140W]
   Evidence: PMID 22345606

233. MLCL (1-16:0, 2-18:1, 4-16:1):PC (1-18:0, 2-18:1) acyltransferase, mitochondrial membrane (r_2786), EC 2.3.1.23
   monolysocardiolipin (1-16:0, 2-18:1, 4-16:1) + phosphatidylcholine (1-18:0, 2-18:1) ⇌ cardiolipin (1-16:0, 2-18:1, 3-18:1, 4-16:1) + 1-acylglycerophosphocholine (18:0)  (mitochondrial membrane)
   Genes: TAZ1 [YPR140W]
   Evidence: PMID 22345606

234. MLCL (1-16:0, 2-18:1, 4-16:1):PC (1-16:0, 2-18:1) acyltransferase, mitochondrial membrane (r_2784), EC 2.3.1.23
   monolysocardiolipin (1-16:0, 2-18:1, 4-16:1) + phosphatidylcholine (1-16:0, 2-18:1) ⇌ cardiolipin (1-16:0, 2-18:1, 3-18:1, 4-16:1) + 1-acylglycerophosphocholine (16:0)  (mitochondrial membrane)
   Genes: TAZ1 [YPR140W]
   Evidence: PMID 22345606

235. MLCL (1-16:0, 2-18:1, 4-16:1):PC (1-16:1, 2-18:1) acyltransferase, mitochondrial membrane (r_2785), EC 2.3.1.23
   monolysocardiolipin (1-16:0, 2-18:1, 4-16:1) + phosphatidylcholine (1-16:1, 2-18:1) ⇌ cardiolipin (1-16:0, 2-18:1, 3-18:1, 4-16:1) + 1-acylglycerophosphocholine (16:1)  (mitochondrial membrane)
   Genes: TAZ1 [YPR140W]
   Evidence: PMID 22345606

236. MLCL (1-16:0, 2-18:1, 4-16:1):PC (1-18:1, 2-18:1) acyltransferase, mitochondrial membrane (r_2787), EC 2.3.1.23
   monolysocardiolipin (1-16:0, 2-18:1, 4-16:1) + phosphatidylcholine (1-18:1, 2-18:1) ⇌ cardiolipin (1-16:0, 2-18:1, 3-18:1, 4-16:1) + 1-acylglycerophosphocholine (18:1)  (mitochondrial membrane)
   Genes: TAZ1 [YPR140W]
   Evidence: PMID 22345606

237. MLCL (1-16:0, 2-18:1, 4-18:1):PC (1-18:1, 2-16:1) acyltransferase, mitochondrial membrane (r_2791), EC 2.3.1.23
   monolysocardiolipin (1-16:0, 2-18:1, 4-18:1) + phosphatidylcholine (1-18:1, 2-16:1) ⇌ cardiolipin (1-16:0, 2-18:1, 3-16:1, 4-18:1) + 1-acylglycerophosphocholine (18:1)  (mitochondrial membrane)
   Genes: TAZ1 [YPR140W]
   Evidence: PMID 22345606

238. MLCL (1-16:0, 2-18:1, 4-18:1):PC (1-16:0, 2-16:1) acyltransferase, mitochondrial membrane (r_2788), EC 2.3.1.23
   monolysocardiolipin (1-16:0, 2-18:1, 4-18:1) + phosphatidylcholine (1-16:0, 2-16:1) ⇌ cardiolipin (1-16:0, 2-18:1, 3-16:1, 4-18:1) + 1-acylglycerophosphocholine (16:0)  (mitochondrial membrane)
   Genes: TAZ1 [YPR140W]
   Evidence: PMID 22345606

239. MLCL (1-16:0, 2-18:1, 4-18:1):PC (1-16:1, 2-16:1) acyltransferase, mitochondrial membrane (r_2789), EC 2.3.1.23
   monolysocardiolipin (1-16:0, 2-18:1, 4-18:1) + phosphatidylcholine (1-16:1, 2-16:1) ⇌ cardiolipin (1-16:0, 2-18:1, 3-16:1, 4-18:1) + 1-acylglycerophosphocholine (16:1)  (mitochondrial membrane)
   Genes: TAZ1 [YPR140W]
   Evidence: PMID 22345606

240. MLCL (1-16:0, 2-18:1, 4-18:1):PC (1-18:0, 2-16:1) acyltransferase, mitochondrial membrane (r_2790), EC 2.3.1.23
   monolysocardiolipin (1-16:0, 2-18:1, 4-18:1) + phosphatidylcholine (1-18:0, 2-16:1) ⇌ cardiolipin (1-16:0, 2-18:1, 3-16:1, 4-18:1) + 1-acylglycerophosphocholine (18:0)  (mitochondrial membrane)
   Genes: TAZ1 [YPR140W]
   Evidence: PMID 22345606

241. MLCL (1-16:0, 2-18:1, 4-18:1):PC (1-18:0, 2-18:1) acyltransferase, mitochondrial membrane (r_2794), EC 2.3.1.23
   monolysocardiolipin (1-16:0, 2-18:1, 4-18:1) + phosphatidylcholine (1-18:0, 2-18:1) ⇌ 1-acylglycerophosphocholine (18:0) + cardiolipin (1-16:0, 2-18:1, 3-18:1, 4-18:1)  (mitochondrial membrane)
   Genes: TAZ1 [YPR140W]
   Evidence: PMID 22345606

242. MLCL (1-16:1, 2-18:1, 4-18:1):PC (1-18:0, 2-18:1) acyltransferase, mitochondrial membrane (r_2810), EC 2.3.1.23
   monolysocardiolipin (1-16:1, 2-18:1, 4-18:1) + phosphatidylcholine (1-18:0, 2-18:1) ⇌ 1-acylglycerophosphocholine (18:0) + cardiolipin (1-16:1, 2-18:1, 3-18:1, 4-18:1)  (mitochondrial membrane)
   Genes: TAZ1 [YPR140W]
   Evidence: PMID 22345606

243. lysoPC acyltransferase (1-18:0, 2-16:1), mitochondrial membrane (r_2816)
   1-acylglycerophosphocholine (18:0) + palmitoleoyl-CoA(4-) → phosphatidylcholine (1-18:0, 2-16:1) + CoA  (mitochondrial membrane)

244. lysoPC acyltransferase (1-18:0, 2-18:1), mitochondrial membrane (r_2817)
   1-acylglycerophosphocholine (18:0) + oleoyl-CoA → phosphatidylcholine (1-18:0, 2-18:1) + CoA  (mitochondrial membrane)

245. MLCL (1-16:1, 2-18:1, 4-18:1):PC (1-16:0, 2-18:1) acyltransferase, mitochondrial membrane (r_2808), EC 2.3.1.23
   monolysocardiolipin (1-16:1, 2-18:1, 4-18:1) + phosphatidylcholine (1-16:0, 2-18:1) ⇌ 1-acylglycerophosphocholine (16:0) + cardiolipin (1-16:1, 2-18:1, 3-18:1, 4-18:1)  (mitochondrial membrane)
   Genes: TAZ1 [YPR140W]
   Evidence: PMID 22345606

246. MLCL (2-18:1, 3-16:0, 4-16:1):PC (1-16:0, 2-18:1) acyltransferase, mitochondrial membrane (r_2672), EC 2.3.1.23
   monolysocardiolipin (2-18:1, 3-16:0, 4-16:1) + phosphatidylcholine (1-16:0, 2-18:1) ⇌ 1-acylglycerophosphocholine (16:0) + cardiolipin (1-18:1, 2-18:1, 3-16:0, 4-16:1)  (mitochondrial membrane)
   Genes: TAZ1 [YPR140W]
   Evidence: PMID 22345606

247. MLCL (2-18:1, 3-16:1, 4-16:1):PC (1-16:0, 2-18:1) acyltransferase, mitochondrial membrane (r_2680), EC 2.3.1.23
   monolysocardiolipin (2-18:1, 3-16:1, 4-16:1) + phosphatidylcholine (1-16:0, 2-18:1) ⇌ 1-acylglycerophosphocholine (16:0) + cardiolipin (1-18:1, 2-18:1, 3-16:1, 4-16:1)  (mitochondrial membrane)
   Genes: TAZ1 [YPR140W]
   Evidence: PMID 22345606

248. MLCL (2-18:1, 3-18:0, 4-16:1):PC (1-16:0, 2-18:1) acyltransferase, mitochondrial membrane (r_2688), EC 2.3.1.23
   monolysocardiolipin (2-18:1, 3-18:0, 4-16:1) + phosphatidylcholine (1-16:0, 2-18:1) ⇌ 1-acylglycerophosphocholine (16:0) + cardiolipin (1-18:1, 2-18:1, 3-18:0, 4-16:1)  (mitochondrial membrane)
   Genes: TAZ1 [YPR140W]
   Evidence: PMID 22345606

249. MLCL (2-18:1, 3-18:1, 4-16:1):PC (1-16:0, 2-18:1) acyltransferase, mitochondrial membrane (r_2696), EC 2.3.1.23
   monolysocardiolipin (2-18:1, 3-18:1, 4-16:1) + phosphatidylcholine (1-16:0, 2-18:1) ⇌ 1-acylglycerophosphocholine (16:0) + cardiolipin (1-18:1, 2-18:1, 3-18:1, 4-16:1)  (mitochondrial membrane)
   Genes: TAZ1 [YPR140W]
   Evidence: PMID 22345606

250. MLCL (2-18:1, 3-16:0, 4-18:1):PC (1-16:0, 2-18:1) acyltransferase, mitochondrial membrane (r_2704), EC 2.3.1.23
   monolysocardiolipin (2-18:1, 3-16:0, 4-18:1) + phosphatidylcholine (1-16:0, 2-18:1) ⇌ 1-acylglycerophosphocholine (16:0) + cardiolipin (1-18:1, 2-18:1, 3-16:0, 4-18:1)  (mitochondrial membrane)
   Genes: TAZ1 [YPR140W]
   Evidence: PMID 22345606

251. MLCL (2-18:1, 3-16:1, 4-18:1):PC (1-16:0, 2-18:1) acyltransferase, mitochondrial membrane (r_2712), EC 2.3.1.23
   monolysocardiolipin (2-18:1, 3-16:1, 4-18:1) + phosphatidylcholine (1-16:0, 2-18:1) ⇌ 1-acylglycerophosphocholine (16:0) + cardiolipin (1-18:1, 2-18:1, 3-16:1, 4-18:1)  (mitochondrial membrane)
   Genes: TAZ1 [YPR140W]
   Evidence: PMID 22345606

252. MLCL (1-16:0, 2-16:1, 4-18:1):PC (1-16:0, 2-18:1) acyltransferase, mitochondrial membrane (r_2728), EC 2.3.1.23
   monolysocardiolipin (1-16:0, 2-16:1, 4-18:1) + phosphatidylcholine (1-16:0, 2-18:1) ⇌ 1-acylglycerophosphocholine (16:0) + cardiolipin (1-16:0, 2-16:1, 3-18:1, 4-18:1)  (mitochondrial membrane)
   Genes: TAZ1 [YPR140W]
   Evidence: PMID 22345606

253. MLCL (1-16:1, 2-16:1, 4-18:1):PC (1-16:0, 2-18:1) acyltransferase, mitochondrial membrane (r_2744), EC 2.3.1.23
   monolysocardiolipin (1-16:1, 2-16:1, 4-18:1) + phosphatidylcholine (1-16:0, 2-18:1) ⇌ 1-acylglycerophosphocholine (16:0) + cardiolipin (1-16:1, 2-16:1, 3-18:1, 4-18:1)  (mitochondrial membrane)
   Genes: TAZ1 [YPR140W]
   Evidence: PMID 22345606

254. MLCL (1-18:0, 2-16:1, 4-18:1):PC (1-16:0, 2-18:1) acyltransferase, mitochondrial membrane (r_2760), EC 2.3.1.23
   monolysocardiolipin (1-18:0, 2-16:1, 4-18:1) + phosphatidylcholine (1-16:0, 2-18:1) ⇌ 1-acylglycerophosphocholine (16:0) + cardiolipin (1-18:0, 2-16:1, 3-18:1, 4-18:1)  (mitochondrial membrane)
   Genes: TAZ1 [YPR140W]
   Evidence: PMID 22345606

255. MLCL (1-18:1, 2-16:1, 4-18:1):PC (1-16:0, 2-18:1) acyltransferase, mitochondrial membrane (r_2776), EC 2.3.1.23
   monolysocardiolipin (1-18:1, 2-16:1, 4-18:1) + phosphatidylcholine (1-16:0, 2-18:1) ⇌ 1-acylglycerophosphocholine (16:0) + cardiolipin (1-18:1, 2-16:1, 3-18:1, 4-18:1)  (mitochondrial membrane)
   Genes: TAZ1 [YPR140W]
   Evidence: PMID 22345606

256. MLCL (1-16:0, 2-18:1, 4-18:1):PC (1-16:0, 2-18:1) acyltransferase, mitochondrial membrane (r_2792), EC 2.3.1.23
   monolysocardiolipin (1-16:0, 2-18:1, 4-18:1) + phosphatidylcholine (1-16:0, 2-18:1) ⇌ 1-acylglycerophosphocholine (16:0) + cardiolipin (1-16:0, 2-18:1, 3-18:1, 4-18:1)  (mitochondrial membrane)
   Genes: TAZ1 [YPR140W]
   Evidence: PMID 22345606

257. lysoPC acyltransferase (1-16:0, 2-16:1), mitochondrial membrane (r_2812)
   1-acylglycerophosphocholine (16:0) + palmitoleoyl-CoA(4-) → phosphatidylcholine (1-16:0, 2-16:1) + CoA  (mitochondrial membrane)

258. lysoPC acyltransferase (1-16:0, 2-18:1), mitochondrial membrane (r_2813)
   1-acylglycerophosphocholine (16:0) + oleoyl-CoA → phosphatidylcholine (1-16:0, 2-18:1) + CoA  (mitochondrial membrane)

259. MLCL (1-16:0, 2-18:1, 4-18:1):PC (1-16:1, 2-18:1) acyltransferase, mitochondrial membrane (r_2793), EC 2.3.1.23
   monolysocardiolipin (1-16:0, 2-18:1, 4-18:1) + phosphatidylcholine (1-16:1, 2-18:1) ⇌ 1-acylglycerophosphocholine (16:1) + cardiolipin (1-16:0, 2-18:1, 3-18:1, 4-18:1)  (mitochondrial membrane)
   Genes: TAZ1 [YPR140W]
   Evidence: PMID 22345606

260. MLCL (2-18:1, 3-16:0, 4-16:1):PC (1-16:1, 2-18:1) acyltransferase, mitochondrial membrane (r_2673), EC 2.3.1.23
   monolysocardiolipin (2-18:1, 3-16:0, 4-16:1) + phosphatidylcholine (1-16:1, 2-18:1) ⇌ 1-acylglycerophosphocholine (16:1) + cardiolipin (1-18:1, 2-18:1, 3-16:0, 4-16:1)  (mitochondrial membrane)
   Genes: TAZ1 [YPR140W]
   Evidence: PMID 22345606

261. MLCL (2-18:1, 3-16:1, 4-16:1):PC (1-16:1, 2-18:1) acyltransferase, mitochondrial membrane (r_2681), EC 2.3.1.23
   monolysocardiolipin (2-18:1, 3-16:1, 4-16:1) + phosphatidylcholine (1-16:1, 2-18:1) ⇌ 1-acylglycerophosphocholine (16:1) + cardiolipin (1-18:1, 2-18:1, 3-16:1, 4-16:1)  (mitochondrial membrane)
   Genes: TAZ1 [YPR140W]
   Evidence: PMID 22345606

262. MLCL (2-18:1, 3-18:0, 4-16:1):PC (1-16:1, 2-18:1) acyltransferase, mitochondrial membrane (r_2689), EC 2.3.1.23
   monolysocardiolipin (2-18:1, 3-18:0, 4-16:1) + phosphatidylcholine (1-16:1, 2-18:1) ⇌ 1-acylglycerophosphocholine (16:1) + cardiolipin (1-18:1, 2-18:1, 3-18:0, 4-16:1)  (mitochondrial membrane)
   Genes: TAZ1 [YPR140W]
   Evidence: PMID 22345606

263. MLCL (2-18:1, 3-18:1, 4-16:1):PC (1-16:1, 2-18:1) acyltransferase, mitochondrial membrane (r_2697), EC 2.3.1.23
   monolysocardiolipin (2-18:1, 3-18:1, 4-16:1) + phosphatidylcholine (1-16:1, 2-18:1) ⇌ 1-acylglycerophosphocholine (16:1) + cardiolipin (1-18:1, 2-18:1, 3-18:1, 4-16:1)  (mitochondrial membrane)
   Genes: TAZ1 [YPR140W]
   Evidence: PMID 22345606

264. MLCL (2-18:1, 3-16:0, 4-18:1):PC (1-16:1, 2-18:1) acyltransferase, mitochondrial membrane (r_2705), EC 2.3.1.23
   monolysocardiolipin (2-18:1, 3-16:0, 4-18:1) + phosphatidylcholine (1-16:1, 2-18:1) ⇌ 1-acylglycerophosphocholine (16:1) + cardiolipin (1-18:1, 2-18:1, 3-16:0, 4-18:1)  (mitochondrial membrane)
   Genes: TAZ1 [YPR140W]
   Evidence: PMID 22345606

265. MLCL (2-18:1, 3-16:1, 4-18:1):PC (1-16:1, 2-18:1) acyltransferase, mitochondrial membrane (r_2713), EC 2.3.1.23
   monolysocardiolipin (2-18:1, 3-16:1, 4-18:1) + phosphatidylcholine (1-16:1, 2-18:1) ⇌ 1-acylglycerophosphocholine (16:1) + cardiolipin (1-18:1, 2-18:1, 3-16:1, 4-18:1)  (mitochondrial membrane)
   Genes: TAZ1 [YPR140W]
   Evidence: PMID 22345606

266. MLCL (1-16:0, 2-16:1, 4-18:1):PC (1-16:1, 2-18:1) acyltransferase, mitochondrial membrane (r_2729), EC 2.3.1.23
   monolysocardiolipin (1-16:0, 2-16:1, 4-18:1) + phosphatidylcholine (1-16:1, 2-18:1) ⇌ 1-acylglycerophosphocholine (16:1) + cardiolipin (1-16:0, 2-16:1, 3-18:1, 4-18:1)  (mitochondrial membrane)
   Genes: TAZ1 [YPR140W]
   Evidence: PMID 22345606

267. MLCL (1-16:1, 2-16:1, 4-18:1):PC (1-16:1, 2-18:1) acyltransferase, mitochondrial membrane (r_2745), EC 2.3.1.23
   monolysocardiolipin (1-16:1, 2-16:1, 4-18:1) + phosphatidylcholine (1-16:1, 2-18:1) ⇌ 1-acylglycerophosphocholine (16:1) + cardiolipin (1-16:1, 2-16:1, 3-18:1, 4-18:1)  (mitochondrial membrane)
   Genes: TAZ1 [YPR140W]
   Evidence: PMID 22345606

268. MLCL (1-18:0, 2-16:1, 4-18:1):PC (1-16:1, 2-18:1) acyltransferase, mitochondrial membrane (r_2761), EC 2.3.1.23
   monolysocardiolipin (1-18:0, 2-16:1, 4-18:1) + phosphatidylcholine (1-16:1, 2-18:1) ⇌ 1-acylglycerophosphocholine (16:1) + cardiolipin (1-18:0, 2-16:1, 3-18:1, 4-18:1)  (mitochondrial membrane)
   Genes: TAZ1 [YPR140W]
   Evidence: PMID 22345606

269. MLCL (1-18:1, 2-16:1, 4-18:1):PC (1-16:1, 2-18:1) acyltransferase, mitochondrial membrane (r_2777), EC 2.3.1.23
   monolysocardiolipin (1-18:1, 2-16:1, 4-18:1) + phosphatidylcholine (1-16:1, 2-18:1) ⇌ 1-acylglycerophosphocholine (16:1) + cardiolipin (1-18:1, 2-16:1, 3-18:1, 4-18:1)  (mitochondrial membrane)
   Genes: TAZ1 [YPR140W]
   Evidence: PMID 22345606

270. MLCL (1-16:1, 2-18:1, 4-18:1):PC (1-16:1, 2-18:1) acyltransferase, mitochondrial membrane (r_2809), EC 2.3.1.23
   monolysocardiolipin (1-16:1, 2-18:1, 4-18:1) + phosphatidylcholine (1-16:1, 2-18:1) ⇌ 1-acylglycerophosphocholine (16:1) + cardiolipin (1-16:1, 2-18:1, 3-18:1, 4-18:1)  (mitochondrial membrane)
   Genes: TAZ1 [YPR140W]
   Evidence: PMID 22345606

271. lysoPC acyltransferase (1-16:1, 2-16:1), mitochondrial membrane (r_2814)
   1-acylglycerophosphocholine (16:1) + palmitoleoyl-CoA(4-) → phosphatidylcholine (1-16:1, 2-16:1) + CoA  (mitochondrial membrane)

272. lysoPC acyltransferase (1-16:1, 2-18:1), mitochondrial membrane (r_2815)
   1-acylglycerophosphocholine (16:1) + oleoyl-CoA → phosphatidylcholine (1-16:1, 2-18:1) + CoA  (mitochondrial membrane)

273. MLCL (1-16:1, 2-18:1, 4-18:1):PC (1-18:1, 2-18:1) acyltransferase, mitochondrial membrane (r_2811), EC 2.3.1.23
   monolysocardiolipin (1-16:1, 2-18:1, 4-18:1) + phosphatidylcholine (1-18:1, 2-18:1) ⇌ 1-acylglycerophosphocholine (18:1) + cardiolipin (1-16:1, 2-18:1, 3-18:1, 4-18:1)  (mitochondrial membrane)
   Genes: TAZ1 [YPR140W]
   Evidence: PMID 22345606

274. MLCL (1-16:0, 2-18:1, 4-18:1):PC (1-18:1, 2-18:1) acyltransferase, mitochondrial membrane (r_2795), EC 2.3.1.23
   monolysocardiolipin (1-16:0, 2-18:1, 4-18:1) + phosphatidylcholine (1-18:1, 2-18:1) ⇌ 1-acylglycerophosphocholine (18:1) + cardiolipin (1-16:0, 2-18:1, 3-18:1, 4-18:1)  (mitochondrial membrane)
   Genes: TAZ1 [YPR140W]
   Evidence: PMID 22345606

275. lysoPC acyltransferase (1-18:1, 2-16:1), mitochondrial membrane (r_2818)
   1-acylglycerophosphocholine (18:1) + palmitoleoyl-CoA(4-) → phosphatidylcholine (1-18:1, 2-16:1) + CoA  (mitochondrial membrane)

276. lysoPC acyltransferase (1-18:1, 2-18:1), mitochondrial membrane (r_2819)
   1-acylglycerophosphocholine (18:1) + oleoyl-CoA → phosphatidylcholine (1-18:1, 2-18:1) + CoA  (mitochondrial membrane)